Pathway: Biotin metabolism - Campylobacter coli RM4661
KEGG pathway ccy00780
Organism: Campylobacter coli RM4661 (Prokaryotes > Bacteria > Campylobacterota > Campylobacter)
Derived from the reference map by orthology, which does not show that the pathway is active here.
Class: Metabolism > Metabolism of cofactors and vitamins

[Pimeloyl-ACP biosynthesis, BioC-BioH pathway, malonyl-ACP => pimeloyl-ACP (module M00572, complete in this genome)]
1) Malonyl-[acyl-carrier protein] => Malonyl-[acp] methyl ester. S-Adenosyl-L-methionine + Malonyl-[acyl-carrier protein] <=> S-Adenosyl-L-homocysteine + Malonyl-[acp] methyl ester (R09543, EC 2.1.1.197). Catalysed by malonyl-CoA O-methyltransferase: YSS_01285.
2) Malonyl-[acp] methyl ester => 3-Ketoglutaryl-[acp] methyl ester. Malonyl-[acp] methyl ester + Malonyl-[acyl-carrier protein] <=> 3-Ketoglutaryl-[acp] methyl ester + CO2 + Acyl-carrier protein (R10115, EC 2.3.1.179). Catalysed by 3-oxoacyl-[acyl-carrier-protein] synthase II: YSS_01990.
3) 3-Ketoglutaryl-[acp] methyl ester => 3-Hydroxyglutaryl-[acp] methyl ester. 3-Ketoglutaryl-[acp] methyl ester + NADPH + H+ <=> 3-Hydroxyglutaryl-[acp] methyl ester + NADP+ (R10116, EC 1.1.1.100). Catalysed by 3-oxoacyl-[acyl-carrier protein] reductase: YSS_01970.
4) 3-Hydroxyglutaryl-[acp] methyl ester => Enoylglutaryl-[acp] methyl ester. 3-Hydroxyglutaryl-[acp] methyl ester <=> Enoylglutaryl-[acp] methyl ester + H2O (R10117, EC 4.2.1.59). Catalysed by 3-hydroxyacyl-[acyl-carrier-protein] dehydratase: YSS_01085.
5) Enoylglutaryl-[acp] methyl ester => Glutaryl-[acp] methyl ester. Enoylglutaryl-[acp] methyl ester + NADPH + H+ <=> Glutaryl-[acp] methyl ester + NADP+ (R10118, EC 1.3.1.10). Catalysed by enoyl-[acyl-carrier protein] reductase I: YSS_07550.
6) Glutaryl-[acp] methyl ester => 3-Ketopimeloyl-[acp] methyl ester. Glutaryl-[acp] methyl ester + Malonyl-[acyl-carrier protein] <=> 3-Ketopimeloyl-[acp] methyl ester + CO2 + Acyl-carrier protein (R10119, EC 2.3.1.179). Catalysed by 3-oxoacyl-[acyl-carrier-protein] synthase II: YSS_01990.
7) 3-Ketopimeloyl-[acp] methyl ester => 3-Hydroxypimeloyl-[acp] methyl ester. 3-Ketopimeloyl-[acp] methyl ester + NADPH + H+ <=> 3-Hydroxypimeloyl-[acp] methyl ester + NADP+ (R10120, EC 1.1.1.100). Catalysed by 3-oxoacyl-[acyl-carrier protein] reductase: YSS_01970.
8) 3-Hydroxypimeloyl-[acp] methyl ester => Enoylpimeloyl-[acp] methyl ester. 3-Hydroxypimeloyl-[acp] methyl ester <=> Enoylpimeloyl-[acp] methyl ester + H2O (R10121, EC 4.2.1.59). Catalysed by 3-hydroxyacyl-[acyl-carrier-protein] dehydratase: YSS_01085.
9) Enoylpimeloyl-[acp] methyl ester => Pimeloyl-[acyl-carrier protein] methyl ester. Enoylpimeloyl-[acp] methyl ester + NADPH + H+ <=> Pimeloyl-[acyl-carrier protein] methyl ester + NADP+ (R10122, EC 1.3.1.10). Catalysed by enoyl-[acyl-carrier protein] reductase I: YSS_07550.
10) Pimeloyl-[acyl-carrier protein] methyl ester => Pimeloyl-[acyl-carrier protein]. Pimeloyl-[acyl-carrier protein] methyl ester + H2O <=> Pimeloyl-[acyl-carrier protein] + Methanol (R09725, EC 3.1.1.85). Catalysed by pimeloyl-[acyl-carrier protein] methyl ester esterase: YSS_01290.

[Biotin biosynthesis, pimeloyl-ACP/CoA => biotin (module M00123, complete in this genome)]
1) Pimeloyl-[acyl-carrier protein] => 8-Amino-7-oxononanoate. Pimeloyl-[acyl-carrier protein] + L-Alanine <=> 8-Amino-7-oxononanoate + Acyl-carrier protein + CO2 (R10124, EC 2.3.1.47). Catalysed by 8-amino-7-oxononanoate synthase: YSS_01295.
2) New starting compound: Pimeloyl-CoA => 8-Amino-7-oxononanoate. Pimeloyl-CoA + L-Alanine <=> 8-Amino-7-oxononanoate + CoA + CO2 (R03210, EC 2.3.1.47). Catalysed by 8-amino-7-oxononanoate synthase: YSS_01295.
3) 8-Amino-7-oxononanoate => 7,8-Diaminononanoate. S-Adenosyl-L-methionine + 8-Amino-7-oxononanoate <=> S-Adenosyl-4-methylthio-2-oxobutanoate + 7,8-Diaminononanoate (R03231, EC 2.6.1.62). Catalysed by adenosylmethionine---8-amino-7-oxononanoate aminotransferase: YSS_01305.
4) 7,8-Diaminononanoate => Dethiobiotin. ATP + 7,8-Diaminononanoate + CO2 <=> ADP + Orthophosphate + Dethiobiotin (R03182, EC 6.3.3.3). Catalysed by dethiobiotin synthetase: YSS_01310.
5) Dethiobiotin => Biotin. Dethiobiotin + Sulfur donor + 2 S-Adenosyl-L-methionine + 2 e- + 2 H+ <=> Biotin + 2 L-Methionine + 2 5'-Deoxyadenosine (R01078, EC 2.8.1.6). Catalysed by biotin synthase: YSS_09570.

[Further reactions]
* 8-Amino-7-(carboxyamino)nonanoate => Dethiobiotin. 8-Amino-7-(carboxyamino)nonanoate + ATP <=> Dethiobiotin + ADP + Orthophosphate (R12934, EC 6.3.3.3). Catalysed by dethiobiotin synthetase: YSS_01310.
* Biotin => Biotinyl-5'-AMP. ATP + Biotin <=> Diphosphate + Biotinyl-5'-AMP (R01074, EC 6.3.4.15). Catalysed by BirA family transcriptional regulator, biotin operon repressor / biotin---[acetyl-CoA-carboxylase] ligase: YSS_09440.
* Biotinyl-5'-AMP => Holo-[carboxylase]. Biotinyl-5'-AMP + Apo-[carboxylase] <=> AMP + Holo-[carboxylase] (R05145, EC 6.3.4.15). Catalysed by BirA family transcriptional regulator, biotin operon repressor / biotin---[acetyl-CoA-carboxylase] ligase: YSS_09440.

[Modules complete in this genome]
* Biotin biosynthesis, pimeloyl-ACP/CoA => biotin (M00123)
* Pimeloyl-ACP biosynthesis, BioC-BioH pathway, malonyl-ACP => pimeloyl-ACP (M00572)
